2702.459 (emmamglass/bacterialvaginosis_interactions): Exchange and demand reactions
Organism: Gardnerella vaginalis
104 reactions.

Boundary reactions, cytosol, leaves the system: Biomass.

Boundary reactions, extracellular, both ways: Ca2+; Na+; 3-Oxalomalate; Co3+; Acetyl-ACP; Dethiobiotin; L-Prolinylglycine; Ala-Ala; Mn2+; L-ala-L-leu; Cellotetraose; Tetradecenoyl-CoA; L-ala-L-gln; 3MOP; Oxaloacetate; fe3; tetracosanoate; hexadecanoyl-acp; L-ala-L-his; Cl-; L-met-L-ala; 6-hydroxymethyl dihydropterin; Quinolinate; Supraene; Farnesyldiphosphate; Sulfate; 5-10-Methylenetetrahydrofolate; UDP-N-acetylglucosamine; L-alanine-D-glutamate-meso-2,6-diaminoheptanedioate-D-alanine; Catechol; Phosphopantetheine; Sphinganine 1-phosphate; Tetrathionate; 3-Methyl-2-oxobutanoate; Citrate; Selenite; Mg; Malonyl-CoA; fructoselysine; Farnesylfarnesylgeraniol; Dihydropteroate; Selenocysteine; FADH2; Canavanine; TPP; K+; H+; H2O; Sulfite; methymenaquinol 7; L-Alanine; L-Arginine; L-Asparagine; L-Aspartate; L-Cysteine; L-Glutamine; L-Glutamate; Glycine; L-Histidine; L-Isoleucine; L-Leucine; L-Lysine; L-Methionine; L-Phenylalanine; L-Proline; L-Serine; L-Threonine; L-Tryptophan; L-Tyrosine; L-Valine; D-Glucose; Co2+; Fe2+; 4MOP; 5-Methyltetrahydrofolate; Putrescine; Succinate; dAMP; PACT; Niacin; LL-2,6-Diaminopimelate; Prephenate; 4-Hydroxybutanoate; Galactose; Dephospho-CoA; N-Acetyl-D-glucosamine1-phosphate; N-Acetylputrescine; NH3; FAD; L-Malate; O2; Selenate; N2.

Boundary reactions, extracellular, leaves the system: 2-Oxoglutarate; Phosphate; Fumarate; 1,3-Bisphospho-D-glycerate; Uracil; Cysteamine; Formate; UMP; UTP; Dihydroneopterin.